Triacylglycerol Degradation TG(18:0/18:0/18:1(11Z)) (SMP0012627, PW013490)

Organism: Arabidopsis thaliana
Category: Metabolite Pathway / Metabolic

Description
In higher plants, the primary seed storage reserve is triacylglycerol rather than carbohydrates. Thus, triacylglycerol degradation is an important pathway from which plants obtain energy for growth. First, triacylglycerol lipase, an enzyme localized to the oil body (storage vacuole) membrane, catalyzes the conversion of a triglyceride into a 1,2-diglyceride. Second, the predicted enzyme diglyceride lipase (coloured orange in the image) is theorized to catalyze the conversion of a 1,2-diglyceride iinto a 2-acylglycerol. Third, a 2-acylglycerol is spontaneously converted into a 1-monoglyceride. Fourth, acylhydrolase catalyzes the conversion of a 1-monoglyceride into glycerol. Fifth, glycerol kinase catalyzes the conversion of glycerol into glycerol 3-phosphate. Sixth, glycerol-3-phosphate dehydrogenase (coloured dark green in the image), localized to the mitochondrial inner membrane, catalyzes the conversion of glycerol 3-phosphate into glycerone phosphate.

Steps
1. Water + TG(18:0/18:0/18:1(11Z))[iso3] => Hydrogen Ion + DG(18:0/18:0/0:0) + cis-Vaccenic acid; enzyme: triacylglycerol lipase (SDP1); EC 3.1.1.3
2. Water + DG(18:0/18:0/0:0) => Stearic acid + Hydrogen Ion + MG(0:0/18:0/0:0); enzyme: diglyceride lipase (?); EC 3.1.1.34/3.1.1.79
3. MG(0:0/18:0/0:0) => MG(18:0/0:0/0:0); spontaneous
4. Water + MG(18:0/0:0/0:0) => Glycerol + Stearic acid + Hydrogen Ion; enzyme: acylhydrolase (DSEL); EC 3.1.1.23
5. Glycerol + Adenosine triphosphate <=> Adenosine diphosphate + Hydrogen Ion + Glycerol 3-phosphate; enzyme: glycerol kinase (NHO1); EC 2.7.1.30
6. Transport: Glycerol 3-phosphate [Cytosol] => Glycerol 3-phosphate [Mitochondrial Inner Membrane]; transporter: glycerol 3-phosphate transporter (?)
7. Glycerol 3-phosphate + an electron-transfer quinone => Glycerone phosphate + electron-transfer quinol; enzyme: glycerol-3-phosphate dehydrogenase (SDP6); EC 1.1.5.3

Linked pathways
diacylglycerol and triacylglycerol biosynthesis via TG(18:0/18:0/18:1(11Z))[iso3]

Proteins
glycerol kinase (NHO1, Q9M8L4); acylhydrolase (DSEL, O49523); glycerol 3-phosphate transporter (?, Z0Z000); glycerol-3-phosphate dehydrogenase (SDP6, Q9SS48); diglyceride lipase (?, Z0Z000); triacylglycerol lipase (SDP1, Q9LZA6)

Metabolites
Adenosine diphosphate; Adenosine triphosphate; DG(18:0/18:0/0:0); Glycerol; Glycerol 3-phosphate; Glycerone phosphate; Hydrogen Ion; MG(0:0/18:0/0:0); MG(18:0/0:0/0:0); Stearic acid; TG(18:0/18:0/18:1(11Z))[iso3]; Water; an electron-transfer quinone; cis-Vaccenic acid; electron-transfer quinol

References
PMID 22303259, PMID 21477884, PMID 14756771, PMID 12586344, PMID 11130712, PMID 27862469, PMID 11130713